metaCycRxns (SysBioChalmers/RAVEN): alliin metabolism
Organism: an organism or community that the file does not name
11 reactions.

1. RXN-16193
   GSH + Methacrylyl-CoA + H2O → CoA + 2-(glutathion-S-yl)-2-carboxypropane + H+

2. RXN-16198
   an oxidized electron carrier + 2-(glutathion-S-yl)-2-carboxypropane + H+ → CO2 + 2-(glutathion-S-yl)-propene + A(H2)

3. RXN-16195
   2-(glutathion-S-yl)-propene + H2O → gamma-L-glutamyl-[(S)-allyl]-L-cysteine + Glycine

4. RXN-16194, EC 3.4.11.7
   gamma-L-glutamyl-[(S)-allyl]-L-cysteine + H2O → S-Allyl-L-cysteine + L-Glutamate

5. RXN-8905
   S-Allyl-L-cysteine + O2 + H2O → Alliin + H2O2

6. RXN-8898, EC 4.4.1.4
   Alliin → Dehydroalanine + 2-propenesulfenic acid

7. 2-Aminoacrylate aminohydrolase
   Dehydroalanine + H2O → NH3 + Pyruvate
   Evidence: PMID 17174334

8. RXN-8900
   2 2-propenesulfenic acid → Allicin + H2O
   Evidence: PMID 17174334

9. RXN-8901
   Allicin → 2-propenesulfenic acid + prop-2-enethial
   Evidence: PMID 17174334

10. RXN-16197
   2 prop-2-enethial → 2-vinyl-[4H]-1,3-dithin
   Evidence: PMID 17174334

11. RXN-8902
   2 prop-2-enethial → 3-vinyl-[4H]-1,2-dithin
   Evidence: PMID 17174334